Phenylpropanoid biosynthesis in Bordetella pertussis
Subsystem of 520.1019 (emmamglass/ProbioticsAndWomensHealth), a genome-scale metabolic model of Bordetella pertussis. It holds 3 reactions and 3 genes.
The model file names no subsystems; reactions are grouped by the subsystem or pathway that their identifiers have in BiGG, VMH, KEGG or MetaCyc, so a group may be only a fragment of its pathway.
Gene identifiers with a prefix, such as noa:BKM31_32915, appear to be sequence matches in KEGG and can belong to other species.

- beta-D-Glucosyl-2-coumarinate + H2O <-> 2-Coumarinate + beta-D-Glucose in the cytosol. Beta-D-Glucosyl-2-Coumarinate Glucohydrolase (EC 3.2.1.21), encoded by noa:BKM31_32915 or lxy:O159_27230.
- 4-Coumarate + H+ -> 4-Vinylphenol + CO2 in the cytosol. phenylacrylic acid decarboxylase (EC 4.1.1.-), encoded by bpe:BP0681.
- Caffeate + H+ -> 3,4-Dihydroxystyrene + CO2 in the cytosol. rxn02415 (EC 4.1.1.-), encoded by bpe:BP0681.

Genes: noa:BKM31_32915, lxy:O159_27230, bpe:BP0681